Organism: Bos taurus
Category: Metabolic

## Summary
A triglyceride (TG, triacylglycerol, TAG, or triacylglyceride) is an ester derived from glycerol and three fatty acids. Triglycerides are the main constituents of body fat in humans and other animals, as well as vegetable fat. They are also present in the blood to enable the bidirectional transference of adipose fat and blood glucose from the liver, and are a major component of human skin oils (Wikipedia). De novo biosynthesis of triglycerides is also known as the phosphatidic acid pathway, and it is mainly associated with the liver and adipose tissue. All membrane-localized enzymes are coloured dark green in the image. First, dihydroxyacetone phosphate (or glycerone phosphate) from glycolysis is used by the cytosolic enzyme glycerol-3-phosphate dehydrogenase [NAD(+)] to synthesize sn-glycerol 3-phosphate. Second, the mitochondrial outer membrane enzyme glycerol-3-phosphate acyltransferase esterifies an acyl-group to the sn-1 position of sn-glycerol 3-phosphate to form 1-acyl-sn-glycerol 3-phosphate (lysophosphatidic acid or LPA). The next three steps are localized to the endoplasmic reticulum membrane. The enzyme 1-acyl-sn-glycerol-3-phosphate acyltransferase converts LPA into phosphatidic acid (1,2-diacyl-sn-glycerol 3-phosphate) by esterifying an acyl-group to the sn-2 position of the glycerol backbone. Next, magnesium-dependent phosphatidate phosphatase catalyzes the conversion of phosphatidic acid into diacylglycerol. Last, the enzyme diacylglycerol O-acyltransferase synthesizes triacylglycerol from diacylglycerol and a fatty acyl-CoA.

## Proteins
Glycerol-3-phosphate dehydrogenase [NAD(+)], cytoplasmic (GPD1, Q5EA88); Dihydroxyacetone phosphate acyltransferase (GNPAT, A4IF87); Lipin 1 (LPIN1, E1BPE8); Diacylglycerol O-acyltransferase 1 (DGAT1, Q8MK44); 1-acyl-sn-glycerol-3-phosphate acyltransferase alpha (AGPAT1, Q95JH2)

## Metabolites
Coenzyme A; DG(18:2(9Z,12Z)/20:3(8Z,11Z,14Z)/0:0); Dihomo-gamma-Linolenoyl-CoA; Dihydroxyacetone phosphate; Docosadienoyl-CoA; Glycerol 3-phosphate; Hydrogen Ion; LPA(18:2(9Z,12Z)/0:0); Linoleoyl-CoA; NAD; NADH; PA(18:2(9Z,12Z)/20:3(8Z,11Z,14Z)); Phosphate; TG(18:2(9Z,12Z)/20:3(8Z,11Z,14Z)/22:2(13Z,16Z)); Water

## Steps
1. NADH + Dihydroxyacetone phosphate + Hydrogen Ion => NAD + Glycerol 3-phosphate; enzyme: Glycerol-3-phosphate dehydrogenase [NAD(+)], cytoplasmic (GPD1)
2. Linoleoyl-CoA + Glycerol 3-phosphate => Coenzyme A + LPA(18:2(9Z,12Z)/0:0); enzyme: Dihydroxyacetone phosphate acyltransferase (GNPAT)
3. Transport: LPA(18:2(9Z,12Z)/0:0) [Mitochondrial Outer Membrane] => LPA(18:2(9Z,12Z)/0:0) [Endoplasmic Reticulum Membrane]
4. LPA(18:2(9Z,12Z)/0:0) + Dihomo-gamma-Linolenoyl-CoA => Coenzyme A + PA(18:2(9Z,12Z)/20:3(8Z,11Z,14Z)); enzyme: 1-acyl-sn-glycerol-3-phosphate acyltransferase alpha (AGPAT1)
5. Water + PA(18:2(9Z,12Z)/20:3(8Z,11Z,14Z)) => DG(18:2(9Z,12Z)/20:3(8Z,11Z,14Z)/0:0) + Phosphate; enzyme: Lipin 1 (LPIN1)
6. DG(18:2(9Z,12Z)/20:3(8Z,11Z,14Z)/0:0) + Docosadienoyl-CoA => Coenzyme A + TG(18:2(9Z,12Z)/20:3(8Z,11Z,14Z)/22:2(13Z,16Z)); enzyme: Diacylglycerol O-acyltransferase 1 (DGAT1)

## Linked pathways
Glycolysis via Dihydroxyacetone phosphate

Pathway: De Novo Triacylglycerol Biosynthesis TG(18:2(9Z,12Z)/20:3(8Z,11Z,14Z)/22:2(13Z,16Z)) (SMP0075526, PW076542)